One subsystem of AGORA2 Lactobacillus rhamnosus R0011, a genome-scale metabolic model of Lactobacillus rhamnosus R0011, version 2.01: 9 reactions and 7 genes.
Reactions are grouped by the subsystem they have in other AGORA2 strains.

1. 3-deoxy-D-arabino-heptulosonate 7-phosphate synthetase, EC 4.1.2.15
   D-Erythrose 4-phosphate + H2O + Phosphoenolpyruvate → 2-Dehydro-3-deoxy-D-arabino-heptonate 7-phosphate + phosphate  (cytoplasm)

2. 3-dehydroquinate synthase, EC 4.2.3.4
   2-Dehydro-3-deoxy-D-arabino-heptonate 7-phosphate → 3-Dehydroquinate + phosphate  (cytoplasm)

3. 3-dehydroquinate dehydratase, irreversible, EC 4.2.1.10
   3-Dehydroquinate → 3-Dehydroshikimate + H2O  (cytoplasm)

4. shikimate dehydrogenase, EC 1.1.1.25
   3-Dehydroshikimate + H+ + NADPH ⇌ NADP+ + Shikimate  (cytoplasm)

5. shikimate kinase, EC 2.7.1.71
   ATP + Shikimate → ADP + H+ + Shikimate 5-phosphate  (cytoplasm)

6. 3-phosphoshikimate 1-carboxyvinyltransferase, EC 2.5.1.19
   Phosphoenolpyruvate + Shikimate 5-phosphate ⇌ 5-O-(1-Carboxyvinyl)-3-phosphoshikimate + phosphate  (cytoplasm)

7. chorismate synthase, EC 4.2.3.5
   5-O-(1-Carboxyvinyl)-3-phosphoshikimate → chorismate + phosphate  (cytoplasm)

8. L-arogenate:2-oxoglutarate aminotransferase, EC 2.6.1.57
   L-Arogenate + Oxaloacetate ⇌ L-aspartate + Prephenate  (cytoplasm)
   Genes: 880592.5.1111_21.peg or 880592.5.1714_21.peg or 880592.5.2662_18.peg or 880592.5.2891_18.peg or 880592.5.556_17_20.peg or 880592.5.556_17_20.peg or 880592.5.567_20_17.peg or 880592.5.567_20_17.peg or 880592.5.612_21.peg

9. Phenylalanine Transaminase, EC 2.6.1.1, 2.6.1.42, 2.6.1.5, 2.6.1.57, 2.6.1.58, 2.6.1.9
   2-Oxoglutarate + L-phenylalanine ⇌ L-glutamate + keto-phenylpyruvate  (cytoplasm)
   Genes: 880592.5.1111_21.peg or 880592.5.1714_21.peg or 880592.5.2662_18.peg or 880592.5.2891_18.peg or 880592.5.556_17_20.peg or 880592.5.556_17_20.peg or 880592.5.567_20_17.peg or 880592.5.567_20_17.peg or 880592.5.612_21.peg

Subsystem: Phenylalanine metabolism